A KEGG organism pathway
Organism: Halomonas sp. A020 (Prokaryotes > Bacteria > other Gammaproteobacteria > Halomonas)
Derived from the reference map by orthology, which does not show that the pathway is active here.

## Genes
- HaloA020_r00030: 16S ribosomal RNA [K01977]
- HaloA020_r00040: 16S ribosomal RNA [K01977]
- HaloA020_r00070: 16S ribosomal RNA [K01977]
- HaloA020_r00100: 16S ribosomal RNA [K01977]
- HaloA020_r00130: 16S ribosomal RNA [K01977]
- HaloA020_r00160: 16S ribosomal RNA [K01977]
- HaloA020_r00020: 23S ribosomal RNA [K01980]
- HaloA020_r00050: 23S ribosomal RNA [K01980]
- HaloA020_r00080: 23S ribosomal RNA [K01980]
- HaloA020_r00110: 23S ribosomal RNA [K01980]
- HaloA020_r00140: 23S ribosomal RNA [K01980]
- HaloA020_r00170: 23S ribosomal RNA [K01980]
- HaloA020_r00010: 5S ribosomal RNA [K01985]
- HaloA020_r00060: 5S ribosomal RNA [K01985]
- HaloA020_r00090: 5S ribosomal RNA [K01985]
- HaloA020_r00120: 5S ribosomal RNA [K01985]
- HaloA020_r00150: 5S ribosomal RNA [K01985]
- HaloA020_r00180: 5S ribosomal RNA [K01985]
- rpsA (HaloA020_31150): (GenBank) 30S ribosomal protein S1 [K02945]
- rpsB (HaloA020_16270): (GenBank) 30S ribosomal protein S2 [K02967]
- rpsC (HaloA020_13700): (GenBank) 30S ribosomal protein S3 [K02982]
- rpsD (HaloA020_13870): (GenBank) 30S ribosomal protein S4 [K02986]
- rpsE (HaloA020_13810): (GenBank) 30S ribosomal protein S5 [K02988]
- rpsF (HaloA020_00310): (GenBank) 30S ribosomal protein S6 [K02990]
- rpsG (HaloA020_13590): (GenBank) 30S ribosomal protein S7 [K02992]
- rpsH (HaloA020_13780): (GenBank) 30S ribosomal protein S8 [K02994]
- rpsI (HaloA020_33670): (GenBank) 30S ribosomal protein S9 [K02996]
- rpsJ (HaloA020_13630): (GenBank) 30S ribosomal protein S10 [K02946]
- rpsK (HaloA020_13860): (GenBank) 30S ribosomal protein S11 [K02948]
- rpsL (HaloA020_13580): (GenBank) 30S ribosomal protein S12 [K02950]
- rpsM (HaloA020_13850): (GenBank) 30S ribosomal protein S13 [K02952]
- rpsN (HaloA020_13770): (GenBank) 30S ribosomal protein S14 [K02954]
- rpsO (HaloA020_15240): (GenBank) 30S ribosomal protein S15 [K02956]
- rpsP (HaloA020_15800): (GenBank) 30S ribosomal protein S16 [K02959]
- rpsQ (HaloA020_13730): (GenBank) 30S ribosomal protein S17 [K02961]
- rpsR (HaloA020_00300): (GenBank) 30S ribosomal protein S18 [K02963]
- rpsS (HaloA020_13680): (GenBank) 30S ribosomal protein S19 [K02965]
- rpsT (HaloA020_06280): (GenBank) 30S ribosomal protein S20 [K02968]
- rpsU (HaloA020_02890): (GenBank) 30S ribosomal protein S21 [K02970]
- rplA (HaloA020_13530): (GenBank) 50S ribosomal protein L1 [K02863]
- rplB (HaloA020_13670): (GenBank) 50S ribosomal protein L2 [K02886]
- rplC (HaloA020_13640): (GenBank) 50S ribosomal protein L3 [K02906]
- rplD (HaloA020_13650): (GenBank) 50S ribosomal protein L4 [K02926]
- rplE (HaloA020_13760): (GenBank) 50S ribosomal protein L5 [K02931]
- rplF (HaloA020_13790): (GenBank) 50S ribosomal protein L6 [K02933]
- rplI (HaloA020_00280): (GenBank) 50S ribosomal protein L9 [K02939]
- rplJ (HaloA020_13540): (GenBank) 50S ribosomal protein L10 [K02864]
- rplK (HaloA020_13520): (GenBank) 50S ribosomal protein L11 [K02867]
- rplL (HaloA020_13550): (GenBank) 50S ribosomal protein L7/L12 [K02935]
- rplM (HaloA020_33680): (GenBank) 50S ribosomal protein L13 [K02871]
- rplN (HaloA020_13740): (GenBank) 50S ribosomal protein L14 [K02874]
- rplO (HaloA020_13830): (GenBank) 50S ribosomal protein L15 [K02876]
- rplP (HaloA020_13710): (GenBank) 50S ribosomal protein L16 [K02878]
- rplQ (HaloA020_13890): (GenBank) 50S ribosomal protein L17 [K02879]
- rplR (HaloA020_13800): (GenBank) 50S ribosomal protein L18 [K02881]
- rplS (HaloA020_15830): (GenBank) 50S ribosomal protein L19 [K02884]
- rplT (HaloA020_28020): (GenBank) 50S ribosomal protein L20 [K02887]
- rplU (HaloA020_14440): (GenBank) 50S ribosomal protein L21 [K02888]
- rplV (HaloA020_13690): (GenBank) 50S ribosomal protein L22 [K02890]
- rplW (HaloA020_13660): (GenBank) 50S ribosomal protein L23 [K02892]
- rplX (HaloA020_13750): (GenBank) 50S ribosomal protein L24 [K02895]
- rplY (HaloA020_23680): (GenBank) 50S ribosomal protein L25 [K02897]
- rpmA (HaloA020_14450): (GenBank) 50S ribosomal protein L27 [K02899]
- rpmB (HaloA020_16120): (GenBank) 50S ribosomal protein L28 [K02902]
- rpmC (HaloA020_13720): (GenBank) 50S ribosomal protein L29 [K02904]
- rpmD (HaloA020_13820): (GenBank) 50S ribosomal protein L30 [K02907]
- rpmE (HaloA020_04770): (GenBank) 50S ribosomal protein L31 [K02909]
- rpmF (HaloA020_33170): (GenBank) 50S ribosomal protein L32 [K02911]
- rpmG (HaloA020_16130): (GenBank) 50S ribosomal protein L33 [K02913]
- rpmH (HaloA020_11840): (GenBank) 50S ribosomal protein L34 [K02914]
- rpmI (HaloA020_28010): (GenBank) 50S ribosomal protein L35 [K02916]

This pathway is Ribosome - Halomonas sp. A020.
KEGG pathway haaz03010
Class: Genetic Information Processing > Translation
